Lreu_ca_gp_standardlized (Lactobacillus_reuteri_MM41A_GEM): Methionine Metabolism
Organism: Limosilactobacillus reuteri
22 reactions and 11 genes.
The model file names no subsystems; reactions are grouped by the subsystem or pathway that their identifiers have in BiGG, VMH, KEGG or MetaCyc, so a group may be only a fragment of its pathway.

1. Homoserine O trans acetylase, EC 2.3.1.31
   Acetyl-CoA + L-Homoserine <-> O Acetyl L homoserine + CoA  (cytosol)
   Genes: G_MBLCLPDI_01947

2. O acetylhomoserine  thiol  lyase, EC 2.5.1.49
   O Acetyl L homoserine + Hydrogen sulfide -> Acetate + H+ + L-Homocysteine  (cytosol)
   Genes: G_MBLCLPDI_00320

3. Adenosylhomocysteinase, EC 3.3.1.1
   S-Adenosyl-L-homocysteine + H2O <-> Adenosine + L-Homocysteine  (cytosol)

4. Homocysteine S-methyltransferase, EC 2.1.1, 2.1.1.10
   S-Adenosyl-L-methionine + L-Homocysteine -> S-Adenosyl-L-homocysteine + H+ + L-Methionine  (cytosol)
   Genes: G_MBLCLPDI_01170

5. S-adenosylhomocysteine nucleosidase, EC 3.2.2.9
   S-Adenosyl-L-homocysteine + H2O -> Adenine + S-Ribosyl-L-homocysteine  (cytosol)
   Genes: G_MBLCLPDI_00684

6. S-ribosylhomocysteine cleavage enzyme, EC 4.4.1.21
   S-Ribosyl-L-homocysteine -> 4,5-dihydroxy-2,3-pentanedione + L-Homocysteine  (cytosol)
   Genes: G_MBLCLPDI_01744

7. 4,5-dihydroxy-2,3-pentanedione cyclization (spontaneous)
   4,5-dihydroxy-2,3-pentanedione -> (2R,4S)-2-methyl-2,4-dihydroxydihydrofuran-3-one  (cytosol)
   Genes: unknown gene

8. (2R,4S)-2-methyl-2,3,3,4-tetrahydroxytetrahydrofuran synthesis (spontaneous)
   H2O + (2R,4S)-2-methyl-2,4-dihydroxydihydrofuran-3-one -> (2R,4S)-2-methyl-2,3,3,4-tetrahydroxytetrahydrofuran  (cytosol)
   Genes: unknown gene

9. Homocysteine Methyltransferase, EC 2.1.1.10
   L-Homocysteine + S-Methyl-L-methionine -> H+ + 2 L-Methionine  (cytosol)
   Genes: G_MBLCLPDI_01170

10. Methionine adenosyltransferase, EC 2.5.1.6
   ATP + H2O + L-Methionine -> S-Adenosyl-L-methionine + Phosphate + Diphosphate  (cytosol)
   Genes: G_MBLCLPDI_01433

11. Methionine oxidation (spontaneous)
   Hydrogen peroxide + L-Methionine -> H2O + L-Methionine Sulfoxide  (cytosol)
   Genes: unknown gene

12. L-methionine-S-oxide reductase, EC 1.8.4.13, 1.8.4.14
   L-Methionine Sulfoxide + Reduced thioredoxin -> H2O + L-Methionine + Oxidized thioredoxin  (cytosol)
   Genes: G_MBLCLPDI_00204 or G_MBLCLPDI_00589 or G_MBLCLPDI_01983

13. Methionine oxidation 2 (spontaneous)
   Hydrogen peroxide + L-Methionine -> H2O + L-methionine-R-sulfoxide  (cytosol)
   Genes: unknown gene

14. L-methionine-R-sulfoxide reductase, EC 1.8.4.14
   L-methionine-R-sulfoxide + Reduced thioredoxin -> H2O + L-Methionine + Oxidized thioredoxin  (cytosol)
   Genes: G_MBLCLPDI_00204 or G_MBLCLPDI_00589 or G_MBLCLPDI_01983

15. Methionine synthase, EC 2.1.1.13
   5-Methyltetrahydrofolate + L-Homocysteine -> H+ + L-Methionine + 5,6,7,8-Tetrahydrofolate  (cytosol)
   Genes: G_MBLCLPDI_02035

16. Metb1, EC 2.5.1.48
   O Acetyl L homoserine + L-Cysteine -> Acetate + L-Cystathionine + H+  (cytosol)
   Genes: G_MBLCLPDI_00320

17. Cystathionine g lyase, EC 4.4.1.1
   L-Cystathionine + H2O -> 2-Oxobutanoate + L-Cysteine + Ammonium  (cytosol)
   Genes: G_MBLCLPDI_00320

18. O-succinylhomoserine lyase (L-cysteine), EC 2.5.1.48
   L-Cysteine + O-Succinyl-L-homoserine -> L-Cystathionine + H+ + Succinate  (cytosol)
   Genes: G_MBLCLPDI_00320

19. Cystathionine b-lyase, EC 4.4.1.8
   L-Cystathionine + H2O -> L-Homocysteine + Ammonium + Pyruvate  (cytosol)
   Genes: G_MBLCLPDI_02078

20. Homoserine O-succinyltransferase, EC 2.3.1.46
   L-Homoserine + Succinyl-CoA -> CoA + O-Succinyl-L-homoserine  (cytosol)
   Genes: G_MBLCLPDI_01947

21. O-succinylhomoserine lyase (H2S), EC 2.5.1.-, 2.5.1.48
   Hydrogen sulfide + O-Succinyl-L-homoserine -> H+ + L-Homocysteine + Succinate  (cytosol)
   Genes: G_MBLCLPDI_00320

22. O succinylhomoserine lyase  elimination   reversible, EC 2.5.1.48, 4.2.99.9, 4.3.1
   H2O + O-Succinyl-L-homoserine -> 2-Oxobutanoate + H+ + Ammonium + Succinate  (cytosol)
   Genes: G_MBLCLPDI_00320